Beta-alanine metabolism in Cutibacterium acnes HL082PA1
Subsystem of AGORA2 Cutibacterium acnes HL082PA1, a genome-scale metabolic model of Cutibacterium acnes HL082PA1, version 2.01. It holds 6 reactions and 8 genes.

reaction | equation | compartment | EC | gene rule | PMID
ABUTD: Aminobutyraldehyde Dehydrogenase | 4-Aminobutanal + H2O + NAD+ => 4-Aminobutanoate + 2 H+ + NADH | cytosol | 1.2.1.-, 1.2.1.19, 1.2.1.3 | WP_002516030.1 or (WP_002525975.1 or HMPREF9618_RS09145) | -
ABUTR: 4-Aminobutyraldehyde:nad[c]+ oxidoreductase | 4-Aminobutanal + H2O + NADP+ <=> 4-Aminobutanoate + 2 H+ + NADPH | cytosol | 1.2.1.3 | WP_002516030.1 | -
BACOAAL: beta-Alanyl-CoA cmmonia-lyase | beta-Alanyl-CoA <=> H+ + Ammonium + acryloyl-CoA(4-) | cytosol | - | HMPREF9618_RS03720 or WP_002531318.1 | -
BAMPPALDOX: Beta-Aminopropion Aldehyde:NAD+ Oxidoreductase | beta-Aminopropion aldehyde + H2O + NAD+ => beta-alanine + 2 H+ + NADH | cytosol | - | WP_002516030.1 | -
CEBALAOR: N-(D-1-carboxyethyl)-beta-alanine:NAD+ oxidoreductase(beta-alanine-forming) | beta-Alanopine + H2O + NAD+ <=> beta-alanine + H+ + NADH + Pyruvate | cytosol | - | HMPREF9618_RS04430 | -
NABALAAH: N-Acetyl-beta-alanine amidohydrolase | H2O + N-Acetyl-beta-alanine <=> Acetate + beta-alanine | cytosol | - | WP_002516723.1 or HMPREF9618_RS09900 | -

Genes: WP_002516030.1, WP_002525975.1, HMPREF9618_RS09145, HMPREF9618_RS03720, WP_002531318.1, HMPREF9618_RS04430, WP_002516723.1, HMPREF9618_RS09900